Phenylalanine metabolism in Francisella tularensis subsp. tularensis TIGB03
Subsystem of Path2Models BMID000000140913, a genome-scale metabolic model of Francisella tularensis subsp. tularensis TIGB03. It holds 5 reactions and 3 genes.
The model assigns no subsystems; reactions are grouped by the KEGG pathway of their KEGG reaction, so a group may be only a fragment of its pathway. Arrows are two-way because the pipeline did not curate directions.

reaction | equation | compartment | EC | gene rule | PMID
MNXR32168_i: L-Phenylalanine:2-oxoglutarate aminotransferase | 2-oxoglutarate + L-phenylalanine <=> keto-phenylpyruvate + L-glutamate | intracellular | 2.6.1.1, 2.6.1.24, 2.6.1.42, 2.6.1.5, 2.6.1.57, 2.6.1.58, 2.6.1.60, 2.6.1.7, 2.6.1.9 | FTU_0923 or FTU_1198 | -
MNXR7121_i: L-phenylalanine:NAD+ oxidoreductase (deaminating) | H2O + NAD(+) + L-phenylalanine <=> H(+) + NADH(2-) + NH4(+) + keto-phenylpyruvate | intracellular | 1.4.1.20, 1.4.1.9 | FTU_0923 or FTU_1198 | -
MNXR10200_i: L-Phenylalanine:oxygen oxidoreductase (deaminating) | H2O + dioxygen + L-phenylalanine <=> NH4(+) + keto-phenylpyruvate + hydrogen peroxide | intracellular | 1.4.3.2 | FTU_0923 or FTU_1198 | -
MNXR8072_i: L-phenylalanine:pyruvate aminotransferase | pyruvate + L-phenylalanine <=> keto-phenylpyruvate + L-alanine zwitterion | intracellular | 2.6.1.58 | FTU_0923 or FTU_1198 | -
MNXR59176_i: L-Phenylalanine:oxygen 2-oxidoreductase (decarboxylating) | dioxygen + L-phenylalanine <=> CO(2) + 2-phenylacetamide | intracellular | 1.11.1.21, 1.11.1.7 | FTU_0763 | -

Genes: FTU_0923, FTU_1198, FTU_0763